Cholesterol metabolism in Bacillus cereus VD045
Subsystem of AGORA2 Bacillus cereus VD045, a genome-scale metabolic model of Bacillus cereus VD045, version 2.01. It holds 5 reactions and 8 genes.

1. Dimethylallyltranstransferase, EC 2.5.1.1
   Dimethylallyl diphosphate + Isopentenyl diphosphate => Geranyl diphosphate + Diphosphate  (cytosol)
   Genes: IIE_RS03910 and unknown genes

2. Geranyltranstransferase, EC 2.5.1.10
   Geranyl diphosphate + Isopentenyl diphosphate => Farnesyl diphosphate + Diphosphate  (cytosol)
   Genes: unknown genes and IIE_RS03910) or IIE_RS03910

3. Farnesyltranstransferase, EC 2.5.1.29
   Farnesyl diphosphate + Isopentenyl diphosphate => 2-trans,6-trans,10-trans-geranylgeranyl diphosphate(3-) + Diphosphate  (cytosol)
   Genes: (IIE_RS17240 or WP_000776077.1) or IIE_RS17250

4. Farnesyltranstransferase (Trans, Trans, Cis-Geranylgeranyl Diphosphate-Generating), EC 2.5.1.-
   Farnesyl diphosphate + Isopentenyl diphosphate => Diphosphate + trans,trans,cis-Geranylgeranyl diphosphate  (cytosol)
   Genes: IIE_RS06085

5. Squalene epoxidase (nad[c])
   H+ + NADH + O2 + squalene => (S)-2,3-epoxysqualene + H2O + NAD+  (cytosol)
   Genes: WP_000435842.1 or WP_001075741.1 or WP_000746520.1